747.973 (emmamglass/Bacterial_Pathogens_GENRE_Database): Cysteine and methionine metabolism
Organism: Pasteurella multocida
28 reactions and 22 genes.
The model file names no subsystems; reactions are grouped by the subsystem or pathway that their identifiers have in BiGG, VMH, KEGG or MetaCyc, so a group may be only a fragment of its pathway.
Identifiers like mvu:Metvu_0638 are KEGG genes, often of other species, which seem to stand in for this genome's matching genes.

reaction | equation | compartment | EC | gene rule | PMID
(R)-2-hydroxyacid:NAD+ oxidoreductase | (2R)-3-Sulfolactate + NAD <-> 3-Sulfopyruvate + NADH + H+ | cytosol | 1.1.1.272, 1.1.1.337 | pdag:4362423_00924 | -
L-Cysteate:2-oxoglutarate aminotransferase | L-Cysteate + 2-Oxoglutarate <-> L-Glutamate + 3-Sulfopyruvate | cytosol | 2.6.1.1 | pdag:4362423_00759 | -
3-Sulfino-L-Alanine:2-Oxoglutarate Aminotransferase | 3-Sulfinoalanine + 2-Oxoglutarate <-> 3-Sulfinopyruvate + L-Glutamate | cytosol | 2.6.1.1 | pdag:4362423_00759 | -
CGT | Mercaptopyruvate + L-Glutamate <-> 2-Oxoglutarate + L-Cysteine | cytosol | 2.6.1.1, 2.6.1.3 | pdag:4362423_00759 | -
L-Cysteine Hydrogen-Sulfide-Lyase (Deaminating; Pyruvate-Forming) | H2O + L-Cysteine -> NH3 + Pyruvate + H+ + H2S | cytosol | 4.1.99.1, 4.4.1.1, 4.4.1.28 | mvu:Metvu_0638 or pdag:4362423_00902 | -
L-Cystine L-Cysteine-Lyase (Deaminating) | L-Cystine + H2O <-> Thiocysteine + NH3 + Pyruvate | cytosol | 4.4.1.1, 4.4.1.8 | pdag:4362423_00902 | -
Cysteine Synthase | H2S + O-Acetyl-L-serine -> Acetate + L-Cysteine | cytosol | 2.5.1.47, 2.5.1.65 | pfla:Pflav_073950 or pdag:4362423_02060 | -
O-Acetyl-L-Homoserine Succinate-Lyase (Adding Cysteine) | L-Cysteine + O-Acetyl-L-homoserine -> Acetate + H+ + Cystathionine | cytosol | 2.5.1.48 | pdag:4362423_01287 | -
O-Succinylhomoserine (Thiol)-Lyase | L-Cysteine + O-Succinyl-L-homoserine -> (2R)-2-azaniumyl-4-{[(2R)-2-azaniumyl-2-carboxylatoethyl]sulfanyl}butanoate + Succinate + H+ | cytosol | 2.5.1.48, 4.2.99.9 | pdag:4362423_01287 | -
Beta-cystathionase | H2O + (2R)-2-azaniumyl-4-{[(2R)-2-azaniumyl-2-carboxylatoethyl]sulfanyl}butanoate -> NH3 + Pyruvate + Homocysteine | cytosol | 4.4.1.8 | pdag:4362423_00902 | -
5-Methyltetrahydrofolate:L-homocysteine S-methyltransferase | Homocysteine + 5-Methyltetrahydrofolate <-> L-Methionine + Tetrahydrofolate | cytosol | 2.1.1.13 | daa:AKL17_2636 or pdag:4362423_00418 | -
Methionine Adenosyltransferase | H2O + ATP + L-Methionine -> Phosphate + PPi + S-Adenosyl-L-methionine + H+ | cytosol | 2.5.1.6 | pdag:4362423_01207 | -
DNA (cytosine-5-)-methyltransferase | DNA cytosine + S-Adenosyl-L-methionine <-> DNA 5-methylcytosine + S-Adenosyl-homocysteine + H+ | cytosol | 2.1.1.37 | plh:VT85_23895 or echg:FY206_05140 | -
S-Adenosyl-L-homocysteine homocysteinylribohydrolase | H2O + S-Adenosyl-homocysteine <-> S-Ribosylhomocysteine + Adenine | cytosol | 3.2.2.9 | pdag:4362423_01156 | -
5'-methylthioadenosine nucleosidase | 5-Methylthioadenosine + H2O <-> 5-Methylthio-D-ribose + Adenine | cytosol | 3.2.2.16, 3.2.2.9 | pdag:4362423_01156 | -
S-(5-deoxy-D-ribos-5-yl)-L-homocysteine homocysteine-lyase[(4S)-4,5-dihydroxypentan-2,3-dione-forming] | S-Ribosylhomocysteine -> N-(3-Oxododecanoyl)homoserine lactone + Homocysteine | cytosol | 4.4.1.21 | pdag:4362423_00041 | -
5-Methyltetrahydropteroyltriglutamate---Homocysteine S-Methyltransferase | Homocysteine + 5-Methyltetrahydropteroyltri-L-glutamate -> L-Methionine + Tetrahydropteroyltri-L-glutamate | cytosol | 2.1.1.14 | pdag:4362423_00659 | -
L-Methionine methanethiol-lyase (deaminating) | H2O + L-Methionine -> MTTL + NH3 + 2-Oxobutyrate | cytosol | 4.4.1.11 | cbi:CLJ_B0032 | -
L-methionine:oxidized-thioredoxin S-oxidoreductase | H2O + L-Methionine + trdox <-> L-Methionine S-oxide + trdrd | cytosol | 1.8.4.13, 1.8.4.14 | pdag:4362423_00026 | -
S-Adenosyl-L-Homocysteine Hydrolase | H2O + S-Adenosyl-homocysteine <-> Homocysteine + Adenosine | cytosol | 3.3.1.1 | - | -
O-Acetyl-L-Homoserine:Hydrogen Sulfide S-(3-Amino-3-Carboxypropyl)Transferase | O-Acetyl-L-homoserine + H2S -> Acetate + Homocysteine | cytosol | 2.5.1.49, 4.2.99.10 | pdag:4362423_00525 | -
L-Serine hydro-lyase (deaminating) | L-Serine <-> Dehydroalanine + H2O | cytosol | 4.3.1.17 | pdag:4362423_01331 | -
Serine Acetyltransferase | Acetyl-CoA + L-Serine <-> CoA + O-Acetyl-L-serine | cytosol | 2.3.1.30 | pdag:4362423_01744 | -
Homoserine O-Succinyltransferase | Succinyl-CoA + L-Homoserine -> CoA + O-Succinyl-L-homoserine | cytosol | 2.3.1.46 | pdag:4362423_01060 | -
METBALT-RXN | O-Succinyl-L-homoserine + H2O -> NH3 + Succinate + H+ + 2-Oxobutyrate | cytosol | 2.5.1.48, 4.3.1.- | pdag:4362423_01287 | -
Acetyl-CoA:L-homoserine O-acetyltransferase | Acetyl-CoA + L-Homoserine -> CoA + O-Acetyl-L-homoserine | cytosol | 2.3.1.31 | pdag:4362423_01060 | -
Putrescine Aminopropyltransferase | S-Adenosylmethioninamine + Putrescine <-> Spermidine + H+ + 5-Methylthioadenosine | cytosol | 2.5.1.16 | rbt:NOVO_00675 | -
S-Adenosylmethioninamine:Spermidine 3-Aminopropyltransferase | Spermine + H+ + 5-Methylthioadenosine <-> Spermidine + S-Adenosylmethioninamine | cytosol | 2.5.1.16, 2.5.1.22 | rbt:NOVO_00675 | -